SRR9205536.asm1 (Gibbons-Lab/2021_microbiome_course_data): Pyruvate metabolism
Organism: an organism or community that the file does not name
20 reactions and 24 genes.
The model file names no subsystems; reactions are grouped by the subsystem or pathway that their identifiers have in BiGG, VMH, KEGG or MetaCyc, so a group may be only a fragment of its pathway.

- Acetate + ATP ⇌ Acetyl-adenylate + Diphosphate in the cytosol. AADb, encoded by k141_5_173.
- Acetyl-adenylate + Coenzyme A ⇌ Acetyl-CoA + AMP in the cytosol. AADa, encoded by k141_5_173.
- Acetaldehyde + Coenzyme A + Nicotinamide adenine dinucleotide ⇌ Acetyl-CoA + H+ + Nicotinamide adenine dinucleotide - reduced in the cytosol. Acetaldehyde dehydrogenase (acetylating) (EC 1.2.1.10), encoded by k141_19_27 or k141_5_87.
- Acetyl-CoA + Phosphate ⇌ Acetyl phosphate + Coenzyme A in the cytosol. Phosphotransacetylase (EC 2.3.1.8), encoded by k141_30_60 or k141_35_40.
- Acetate + ATP ⇌ Acetyl phosphate + ADP in the cytosol. Acetate kinase (EC 2.7.2.1, 2.7.2.15), encoded by k141_30_61 or k141_31_37.
- Acetate + Succinyl-CoA ⇌ Acetyl-CoA + Succinate in the cytosol. Succinyl-CoA:acetate CoA transferase (EC 2.8.3.18), encoded by k141_40_32.
- Acetate + ATP + Coenzyme A → Acetyl-CoA + AMP + Diphosphate in the cytosol. Acetyl-CoA synthetase (EC 6.2.1.1), encoded by k141_5_173.
- Acetol cytosol + H+ + Nicotinamide adenine dinucleotide phosphate - reduced → (S)-Propane-1,2-diol + Nicotinamide adenine dinucleotide phosphate in the cytosol. Aldose reductase (acetol), encoded by k141_19_144 or k141_53_139.
- ATP [cytosol] + H2O [cytosol] + Sodium [cytosol] → ADP [cytosol] + H+ [cytosol] + Sodium [extracellular space] + Phosphate [cytosol]. Sodium transport out via ABC system (EC 3.6.3.15, 3.6.3.7), encoded by k141_19_163 or (k141_40_62 and k141_40_63).
- H+ + Oxaloacetate → CO2 + Pyruvate in the cytosol. Oxaloacetate decarboxylase (EC 1.1.1.38, 1.1.1.40, 4.1.1.3), encoded by k141_35_40 or (k141_13_2 and k141_13_64).
- D-3-Amino-isobutanoate + Pyruvate ⇌ 2-Methyl-3-oxopropanoate + L-Alanine in the cytosol. D3AIBT, no gene assigned.
- D-Lactate + Nicotinamide adenine dinucleotide ⇌ H+ + Nicotinamide adenine dinucleotide - reduced + Pyruvate in the cytosol. D-lactate dehydrogenase (EC 1.1.1.28), encoded by k141_53_136.
- Coenzyme A + Pyruvate → Acetyl-CoA + Formate in the cytosol. Pyruvate formate lyase (EC 2.3.1.54), encoded by k141_42_17 or k141_42_18 or k141_68_236 or (k141_42_17 and k141_42_18) or (k141_42_18 and k141_68_235) or (k141_68_235 and k141_68_236).
- Coenzyme A + Flavodoxin (oxidized) - obsolete + H+ + Pyruvate → Acetyl-CoA + CO2 + Flavodoxin (reduced) - obsolete in the cytosol. Pyruvate flavodoxin oxidoreductase (EC 1.2.7.-, 1.2.7.1), encoded by k141_30_28.
- H+ [cytosol] + 2 Sodium [cytosol] + Oxaloacetate [cytosol] → CO2 [cytosol] + 2 Sodium [periplasm] + Pyruvate [cytosol]. Oxaloacetate decarboxylase sodium pump, encoded by k141_13_2 and k141_13_64.
- Acetaldehyde + H+ + Nicotinamide adenine dinucleotide - reduced ⇌ Ethanol + Nicotinamide adenine dinucleotide in the cytosol. Alcohol dehydrogenase  reverse rxn  acetaldehyde   ethanol (EC 1.1.1.1, 1.1.1.71), encoded by k141_19_27.
- Ethanol + Nicotinamide adenine dinucleotide ⇌ Acetaldehyde + H+ + Nicotinamide adenine dinucleotide - reduced in the cytosol. Alcohol dehydrogenase (ethanol) (EC 1.1.1.1, 1.1.1.71), encoded by k141_19_27 or k141_5_87.
- Reduced glutathione + D-Lactaldehyde + Nicotinamide adenine dinucleotide ⇌ H+ + (R)-S-Lactoylglutathione + Nicotinamide adenine dinucleotide - reduced in the cytosol. D-Lactaldehyde NAD+ oxidoreductase (glutathione-formylating), no gene assigned.
- Reduced glutathione + H+ + Methylglyoxal → S-lactoyl-glutathione in the cytosol. MLG, encoded by k141_43_6 or k141_53_196.
- H2O + S-lactoyl-glutathione → Reduced glutathione + 2 H+ + D-Lactate in the cytosol. SLGH, encoded by k141_37_230.